# Metabolic pathways - Paenibacillus protaetiae (part 5 of 7)
KEGG pathway pprt01100
Organism: Paenibacillus protaetiae (Prokaryotes > Bacteria > Bacilli > Paenibacillus)
Projected from a reference pathway through KEGG orthologs, so not all of it need apply to this organism.

[Further reactions]
* L-Threonine <=> 2-Oxobutanoate. L-Threonine <=> 2-Oxobutanoate + Ammonia (R00996, EC 4.3.1.19). Catalysed by threonine dehydratase: ilvA.
* (Gal)1 (GlcNAc)2 (S)1 <=> (Gal)1 (GlcNAc)1 (S)1. G13074 + H2O <=> G01391 + N-Acetyl-D-glucosamine (R07809, EC 3.2.1.52). Catalysed by hexosaminidase: ET464_04760.
* (Gal)1 (GlcNAc)2 (S)2 <=> (Gal)1 (GlcNAc)1 (S)1. G13073 + H2O <=> G01391 + N-Acetyl-D-glucosamine 6-sulfate (R07810, EC 3.2.1.52). Catalysed by hexosaminidase: ET464_04760.
* 7,8-Dihydroneopterin 3'-triphosphate <=> 6-Pyruvoyltetrahydropterin. 7,8-Dihydroneopterin 3'-triphosphate <=> 6-Pyruvoyltetrahydropterin + Triphosphate (R04286, EC 4.2.3.12). Catalysed by 6-pyruvoyltetrahydropterin/6-carboxytetrahydropterin synthase: queD, ET464_04295.
* UDP-N-acetyl-alpha-D-glucosamine <=> UDP-N-acetyl-3-(1-carboxyvinyl)-D-glucosamine. Phosphoenolpyruvate + UDP-N-acetyl-alpha-D-glucosamine <=> UDP-N-acetyl-3-(1-carboxyvinyl)-D-glucosamine + Orthophosphate (R00660, EC 2.5.1.7). Catalysed by UDP-N-acetylglucosamine 1-carboxyvinyltransferase: murA (ET464_02530), murA (ET464_04850), ET464_14090, murA (ET464_16360).
* Ammonia <=> L-Glutamine. ATP + L-Glutamate + Ammonia <=> ADP + Orthophosphate + L-Glutamine (R00253, EC 6.3.1.2). Catalysed by glutamine synthetase: glnA (ET464_00070), glnA (ET464_06265).
* (2R)-O-Phospho-3-sulfolactate <=> (2R)-3-Sulfolactate. (2R)-O-Phospho-3-sulfolactate + H2O <=> (2R)-3-Sulfolactate + Orthophosphate (R05789, EC 3.1.3.71). Catalysed by 2-phosphosulfolactate phosphatase: ET464_07420.
* (2R)-3-Sulfolactate <=> 3-Sulfopyruvate. (2R)-3-Sulfolactate + NAD+ <=> 3-Sulfopyruvate + NADH + H+ (R07136, EC 1.1.1.37). Catalysed by malate dehydrogenase: mdh.
* L-Arginine <=> L-Ornithine + Urea. L-Arginine + H2O <=> L-Ornithine + Urea (R00551, EC 3.5.3.1). Catalysed by arginase: rocF (ET464_02465).
* O-Phospho-L-homoserine <=> L-Threonine. O-Phospho-L-homoserine + H2O <=> L-Threonine + Orthophosphate (R01466, EC 4.2.3.1). Catalysed by threonine synthase: ET464_19115.
* Dephospho-CoA <=> CoA. ATP + Dephospho-CoA <=> ADP + CoA (R00130, EC 2.7.1.24). Catalysed by dephospho-CoA kinase: ET464_09225.
* L-Xylulose 5-phosphate <=> L-Ribulose 5-phosphate. L-Ribulose 5-phosphate <=> L-Xylulose 5-phosphate (R03244, EC 5.1.3.22). Catalysed by L-ribulose-5-phosphate 3-epimerase: ET464_08765, ET464_18325.
* L-Ribulose 5-phosphate <=> D-Xylulose 5-phosphate (R05850, EC 5.1.3.4). Catalysed by L-ribulose-5-phosphate 4-epimerase: araD (ET464_12535).
* 3-Aminopropanal <=> beta-Alanine. 3-Aminopropanal + NAD+ + H2O <=> beta-Alanine + NADH + H+ (R00904, EC 1.2.1.3). Catalysed by aldehyde dehydrogenase (NAD+): ET464_04485.
* D-Glucose 1-phosphate <=> dTDP-glucose. dTTP + D-Glucose 1-phosphate <=> Diphosphate + dTDP-glucose (R02328, EC 2.7.7.24). Catalysed by glucose-1-phosphate thymidylyltransferase: ET464_11045.
* Decaprenol phosphate + UDP-N-acetyl-D-glucosamine <=> GlcNAc-pyrophosphoryldecaprenol. UDP-N-acetyl-D-glucosamine + Decaprenol phosphate <=> UMP + GlcNAc-pyrophosphoryldecaprenol (R12075, EC 2.7.8.35). Catalysed by UDP-GlcNAc:undecaprenyl-phosphate/decaprenyl-phosphate GlcNAc-1-phosphate transferase: ET464_16440.
* S-Adenosyl-L-homocysteine <=> L-Homocysteine. S-Adenosyl-L-homocysteine + H2O <=> Adenosine + L-Homocysteine (R00192, EC 3.13.2.1). Catalysed by adenosylhomocysteinase: ET464_02460.
* 1D-myo-Inositol 3-phosphate <=> myo-Inositol. 1D-myo-Inositol 3-phosphate + H2O <=> myo-Inositol + Orthophosphate (R01187, EC 3.1.3.25). Catalysed by myo-inositol-1(or 4)-monophosphatase: ET464_12385, ET464_15420.
* L-Arginine <=> Agmatine. L-Arginine <=> Agmatine + CO2 (R00566, EC 4.1.1.19). Catalysed by arginine decarboxylase: ET464_02825.
* Dihydrolipoylprotein <=> Lipoylprotein. Dihydrolipoylprotein + NAD+ <=> Lipoylprotein + NADH + H+ (R03815, EC 1.8.1.4). Catalysed by dihydrolipoyl dehydrogenase: lpdA.
* 2-Oxo-2,3-dihydrofuran-5-acetate <=> 3-Oxoadipate. 2-Oxo-2,3-dihydrofuran-5-acetate + H2O <=> 3-Oxoadipate (R02991, EC 3.1.1.24). Catalysed by 3-oxoadipate enol-lactonase: ET464_15335.
* 1-Acyl-sn-glycerol 3-phosphate <=> Phosphatidate. Phosphatidate + CoA <=> 1-Acyl-sn-glycerol 3-phosphate + Acyl-CoA (R02241, EC 2.3.1.51). Catalysed by 1-acyl-sn-glycerol-3-phosphate acyltransferase: ET464_07005.
* 2,5-Dioxopentanoate <=> 2-Oxoglutarate. 2,5-Dioxopentanoate + NADP+ + H2O <=> 2-Oxoglutarate + NADPH + H+ (R00264, EC 1.2.1.3). Catalysed by aldehyde dehydrogenase (NAD+): ET464_04485.
* 1,6-Anhydro-N-acetyl-beta-muramate <=> N-Acetylmuramic acid 6-phosphate. ATP + 1,6-Anhydro-N-acetyl-beta-muramate + H2O <=> ADP + N-Acetylmuramic acid 6-phosphate (R12755, EC 2.7.1.170). Catalysed by anhydro-N-acetylmuramic acid kinase: ET464_11945.
* L-Arogenate <=> L-Phenylalanine. L-Arogenate <=> L-Phenylalanine + H2O + CO2 (R00691, EC 4.2.1.51). Catalysed by prephenate dehydratase: pheA.
* L-Glutamate 5-semialdehyde <=> L-Glutamate. L-Glutamate 5-semialdehyde + NADP+ + H2O <=> L-Glutamate + NADPH + H+ (R13148, EC 1.2.1.88). Catalysed by 1-pyrroline-5-carboxylate dehydrogenase: pruA (ET464_11665).
* D-Glucose 1-phosphate <=> D-Glucose 6-phosphate (R08639, EC 5.4.2.2). Catalysed by phosphoglucomutase: ET464_16420.
* GDP-4-dehydro-6-deoxy-D-mannose <=> GDP-L-fucose. GDP-L-fucose + NADP+ <=> GDP-4-dehydro-6-deoxy-D-mannose + NADPH + H+ (R05692, EC 1.1.1.271). Catalysed by GDP-L-fucose synthase: ET464_10465.
* UDP-N-acetyl-alpha-D-glucosamine <=> UDP-N-acetyl-D-mannosamine (R00420, EC 5.1.3.14). Catalysed by UDP-N-acetylglucosamine 2-epimerase (non-hydrolysing): ET464_16265.
* Hexadecanoic acid <=> Palmitoyl-CoA. ATP + Hexadecanoic acid + CoA <=> AMP + Palmitoyl-CoA + Diphosphate (R01280, EC 6.2.1.3). Catalysed by long-chain-fatty-acid---CoA ligase: ET464_12730.
* Ubiquinone + NADH + H+ => Ubiquinol + NAD+. Ubiquinone + NADH + H+ + 4 H+ <=> Ubiquinol + NAD+ + 4 H+ (R11945, EC 7.1.1.2). Catalysed by NADH-quinone oxidoreductase subunit L: ET464_16330; NADH-quinone oxidoreductase subunit M: ET464_16335.
* D-Ribose 5-phosphate <=> 5-Phospho-alpha-D-ribose 1-diphosphate. ATP + D-Ribose 5-phosphate <=> AMP + 5-Phospho-alpha-D-ribose 1-diphosphate (R01049, EC 2.7.6.1). Catalysed by ribose-phosphate pyrophosphokinase: ET464_13895.
* D-Ribose 5-phosphate + D-Glyceraldehyde 3-phosphate + L-Glutamine <=> Pyridoxal phosphate. D-Ribose 5-phosphate + D-Glyceraldehyde 3-phosphate + L-Glutamine <=> Pyridoxal phosphate + L-Glutamate + 3 H2O + Orthophosphate (R10089, EC 4.3.3.6). Catalysed by pyridoxal 5'-phosphate synthase pdxS subunit: pdxS (ET464_14395); pyridoxal 5'-phosphate synthase pdxT subunit: pdxT (ET464_14390).
* 2-Oxoadipate <=> Glutaryl-CoA. 2-Oxoadipate + CoA + NAD+ <=> Glutaryl-CoA + CO2 + NADH + H+ (R01933, EC 1.2.1.-). Catalysed by dihydrolipoyl dehydrogenase: lpdA; 2-oxoglutarate dehydrogenase E2 component (dihydrolipoamide succinyltransferase): odhB.
* 4,4'-Diaponeurosporenic acid <=> Glucosyl-4,4'-diaponeurosporenoate (R07655, EC 2.4.1.-). Catalysed by 4,4'-diaponeurosporenoate glycosyltransferase: ET464_02755.
* Malonyl-[acyl-carrier protein] + Hexadecanoyl-[acp] <=> 3-Oxostearoyl-[acp]. Hexadecanoyl-[acp] + Malonyl-[acyl-carrier protein] <=> 3-Oxostearoyl-[acp] + Acyl-carrier protein + CO2 (R07762, EC 2.3.1.179). Catalysed by 3-oxoacyl-[acyl-carrier-protein] synthase II: fabF, ET464_06385, ET464_15635.
* 3-Oxostearoyl-[acp] <=> (3R)-3-Hydroxyoctadecanoyl-[acyl-carrier protein]. 3-Oxostearoyl-[acp] + NADPH + H+ <=> (3R)-3-Hydroxyoctadecanoyl-[acyl-carrier protein] + NADP+ (R07763, EC 1.1.1.100). Catalysed by 3-oxoacyl-[acyl-carrier protein] reductase: fabG, ET464_03910, ET464_04945, ET464_12620, ET464_15485.
* (3R)-3-Hydroxyoctadecanoyl-[acyl-carrier protein] <=> (2E)-Octadecenoyl-[acp]. (3R)-3-Hydroxyoctadecanoyl-[acyl-carrier protein] <=> (2E)-Octadecenoyl-[acp] + H2O (R07764, EC 2.3.1.-, 4.2.1.-). Catalysed by 3-hydroxyacyl-[acyl-carrier-protein] dehydratase: fabZ.
* (2E)-Octadecenoyl-[acp] <=> Octadecanoyl-[acyl-carrier protein]. (2E)-Octadecenoyl-[acp] + NADH + H+ <=> Octadecanoyl-[acyl-carrier protein] + NAD+ (R07765, EC 1.3.1.9). Catalysed by enoyl-[acyl-carrier protein] reductase I: fabI.
* Octanoic acid <=> [Lipoyl-carrier protein E2]-N6-octanoyl-L-lysine. ATP + Octanoic acid + Lipoyl-carrier protein E2 <=> [Lipoyl-carrier protein E2]-N6-octanoyl-L-lysine + AMP + Diphosphate (R12429, EC 6.3.1.20). Catalysed by lipoate---protein ligase: ET464_08130.
* CoA <=> Acyl-carrier protein. CoA + Apo-[acyl-carrier protein] <=> Adenosine 3',5'-bisphosphate + Acyl-carrier protein (R01625, EC 2.7.8.7). Catalysed by holo-[acyl-carrier protein] synthase: acpS (ET464_18675).
* Acetoacetyl-CoA <=> (S)-3-Hydroxybutanoyl-CoA. (S)-3-Hydroxybutanoyl-CoA + NADP+ <=> Acetoacetyl-CoA + NADPH + H+ (R01976, EC 1.1.1.157). Catalysed by 3-hydroxybutyryl-CoA dehydrogenase: ET464_06665.
* Crotonoyl-CoA <=> Butanoyl-CoA. Butanoyl-CoA + NAD+ <=> Crotonoyl-CoA + NADH + H+ (R01171, EC 1.3.1.44). Catalysed by enoyl-[acyl-carrier protein] reductase / trans-2-enoyl-CoA reductase (NAD+): ET464_08680.
* Propanoyl-CoA <=> Propanoyl phosphate. Propanoyl-CoA + Orthophosphate <=> Propanoyl phosphate + CoA (R00921, EC 2.3.1.8). Catalysed by putative phosphotransacetylase: pduL.
* Propanoyl-CoA <=> 2-Methylacetoacetyl-CoA. Propanoyl-CoA + Acetyl-CoA <=> CoA + 2-Methylacetoacetyl-CoA (R00927, EC 2.3.1.16). Catalysed by acetyl-CoA acyltransferase: ET464_12740.
* Propanoyl-CoA <=> Enzyme N6-(S-propyldihydrolipoyl)lysine. Propanoyl-CoA + Enzyme N6-(dihydrolipoyl)lysine <=> CoA + Enzyme N6-(S-propyldihydrolipoyl)lysine (R10998, EC 2.3.1.168). Catalysed by 2-oxoisovalerate dehydrogenase E2 component (dihydrolipoyl transacylase): ET464_07265.
* Fumarate <=> L-Aspartate. L-Aspartate <=> Fumarate + Ammonia (R00490, EC 4.3.1.1). Catalysed by aspartate ammonia-lyase: ET464_12865.
* L-Glutamate <=> L-Glutamine. L-Glutamine + H2O <=> L-Glutamate + Ammonia (R00256, EC 3.5.1.2, 6.3.5.5). Catalysed by carbamoyl-phosphate synthase large subunit: carB; phosphoribosylformylglycinamidine synthase subunit PurQ / glutaminase: purQ.
* 2-Oxoglutaramate <=> 2-Oxoglutarate. 2-Oxoglutaramate + H2O <=> 2-Oxoglutarate + Ammonia (R00269, EC 3.5.1.3). Catalysed by omega-amidase: ET464_06610.
* L-Glutamate <=> D-Glutamate (R00260, EC 5.1.1.3). Catalysed by glutamate racemase: murI (ET464_05315), racE (ET464_08490).
* 2-Oxoglutarate <=> L-Glutamate. 2 L-Glutamate + NADP+ <=> L-Glutamine + 2-Oxoglutarate + NADPH + H+ (R00114, EC 1.4.1.13). Catalysed by glutamate synthase (NADPH) large chain: gltB; glutamate synthase (NADPH) small chain: ET464_06055.
* L-Glutamate <=> (S)-1-Pyrroline-5-carboxylate. (S)-1-Pyrroline-5-carboxylate + NAD+ + 2 H2O <=> L-Glutamate + NADH + H+ (R00707, EC 1.2.1.88). Catalysed by 1-pyrroline-5-carboxylate dehydrogenase: pruA.
* Glyoxylate <=> Glycolate. Glycolate + NADP+ <=> Glyoxylate + NADPH + H+ (R00465, EC 1.1.1.79). Catalysed by glyoxylate/hydroxypyruvate/2-ketogluconate reductase: ET464_04510.
* L-erythro-4-Hydroxyglutamate <=> L-1-Pyrroline-3-hydroxy-5-carboxylate. L-1-Pyrroline-3-hydroxy-5-carboxylate + NAD+ + 2 H2O <=> L-erythro-4-Hydroxyglutamate + NADH + H+ (R04444, EC 1.2.1.88). Catalysed by 1-pyrroline-5-carboxylate dehydrogenase: pruA.
* L-erythro-4-Hydroxyglutamate <=> L-1-Pyrroline-3-hydroxy-5-carboxylate. L-1-Pyrroline-3-hydroxy-5-carboxylate + NADP+ + 2 H2O <=> L-erythro-4-Hydroxyglutamate + NADPH + H+ (R04445, EC 1.2.1.88). Catalysed by 1-pyrroline-5-carboxylate dehydrogenase: pruA.
* L-erythro-4-Hydroxyglutamate <=> L-4-Hydroxyglutamate semialdehyde. L-erythro-4-Hydroxyglutamate + NADH + H+ <=> L-4-Hydroxyglutamate semialdehyde + NAD+ + H2O (R05051, EC 1.2.1.88). Catalysed by 1-pyrroline-5-carboxylate dehydrogenase: pruA.
* Pyridoxine <=> Pyridoxine phosphate. ATP + Pyridoxine <=> ADP + Pyridoxine phosphate (R01909, EC 2.7.1.35). Catalysed by pyridoxine kinase: thiD (ET464_04525).
* Acetate <=> Acetyl adenylate. ATP + Acetate <=> Diphosphate + Acetyl adenylate (R00316, EC 6.2.1.1). Catalysed by acetyl-CoA synthetase: acsA, ET464_05535.
* Acetyl adenylate <=> Acetyl-CoA. Acetyl adenylate + CoA <=> AMP + Acetyl-CoA (R00236, EC 6.2.1.1). Catalysed by acetyl-CoA synthetase: acsA, ET464_05535.
* Acetaldehyde <=> Acetate. Acetaldehyde + NAD+ + H2O <=> Acetate + NADH + H+ (R00710, EC 1.2.1.3). Catalysed by aldehyde dehydrogenase (NAD+): ET464_04485.
* alpha-D-Ribose 1,2-cyclic phosphate 5-phosphate <=> D-Ribose 1,5-bisphosphate. alpha-D-Ribose 1,2-cyclic phosphate 5-phosphate + H2O <=> D-Ribose 1,5-bisphosphate (R10205, EC 3.1.4.55). Catalysed by phosphoribosyl 1,2-cyclic phosphate phosphodiesterase: ET464_06120.
* Pyruvate <=> (S)-Lactate. (S)-Lactate + NAD+ <=> Pyruvate + NADH + H+ (R00703, EC 1.1.1.27). Catalysed by L-lactate dehydrogenase: ET464_17965.
* Pyruvate <=> L-Cysteine. L-Cysteine + H2O <=> Hydrogen sulfide + Pyruvate + Ammonia (R00782, EC 4.4.1.1, 4.4.1.13). Catalysed by cysteine-S-conjugate beta-lyase: ET464_19615; cysteine-S-conjugate beta-lyase: ET464_00360; cystathionine gamma-lyase / homocysteine desulfhydrase: ET464_13385.
* L-Cystine <=> Thiocysteine. L-Cystine + H2O <=> Pyruvate + Ammonia + Thiocysteine (R02408, EC 4.4.1.1, 4.4.1.13). Catalysed by cysteine-S-conjugate beta-lyase: ET464_19615; cysteine-S-conjugate beta-lyase: ET464_00360; cystathionine gamma-lyase / homocysteine desulfhydrase: ET464_13385.
* D-Alanine <=> D-Alanyl-D-alanine. ATP + 2 D-Alanine <=> ADP + Orthophosphate + D-Alanyl-D-alanine (R01150, EC 6.3.2.4). Catalysed by D-alanine-D-alanine ligase: ET464_12400, ET464_16060.
* Pyruvate <=> Mercaptopyruvate. Mercaptopyruvate + Thioredoxin <=> Hydrogen sulfide + Pyruvate + Thioredoxin disulfide (R03105, EC 2.8.1.2). Catalysed by thiosulfate/3-mercaptopyruvate sulfurtransferase: ET464_05455.
* L-Cysteine + [Enzyme]-cysteine <=> [Enzyme]-S-sulfanylcysteine. [Enzyme]-cysteine + L-Cysteine <=> [Enzyme]-S-sulfanylcysteine + L-Alanine (R07460, EC 2.8.1.7). Catalysed by cysteine desulfurase: ET464_01175, ET464_02375.
* Phosphoenolpyruvate <=> Pyruvate. Nucleoside triphosphate + Pyruvate <=> NDP + Phosphoenolpyruvate (R02320, EC 2.7.1.40). Catalysed by pyruvate kinase: pyk.
* Oxaloacetate <=> L-Aspartate. L-Aspartate + H2O + Oxygen <=> Oxaloacetate + Ammonia + Hydrogen peroxide (R00357, EC 1.4.3.16). Catalysed by L-aspartate oxidase: nadB.
* L-Threonine O-3-phosphate <=> D-1-Aminopropan-2-ol O-phosphate. L-Threonine O-3-phosphate <=> D-1-Aminopropan-2-ol O-phosphate + CO2 (R06530, EC 4.1.1.81). Catalysed by threonine-phosphate decarboxylase: ET464_04120.
* 2-Oxoglutarate <=> Succinyl-CoA. 2-Oxoglutarate + CoA + NAD+ <=> Succinyl-CoA + CO2 + NADH + H+ (R08549, EC 1.2.1.105). Catalysed by 2-oxoglutarate dehydrogenase E1 component: ET464_09990; dihydrolipoyl dehydrogenase: lpdA; 2-oxoglutarate dehydrogenase E2 component (dihydrolipoamide succinyltransferase): odhB.
* D-Glutamate <=> D-Glutamine. D-Glutamine + H2O <=> D-Glutamate + Ammonia (R01579, EC 3.5.1.2). Catalysed by phosphoribosylformylglycinamidine synthase subunit PurQ / glutaminase: purQ.
* trans,trans-Farnesyl diphosphate <=> Squalene. 2 trans,trans-Farnesyl diphosphate + NADPH + H+ <=> Squalene + 2 Diphosphate + NADP+ (R06223, EC 2.5.1.21). Catalysed by farnesyl-diphosphate farnesyltransferase: ET464_05595.
* Long-chain acyl-[acyl-carrier protein] <=> 5'-Methylthioadenosine. Acyl-[acyl-carrier protein] + S-Adenosyl-L-methionine <=> Acyl-carrier protein + 5'-Methylthioadenosine + N-Acyl-L-homoserine lactone (R08940, EC 2.3.1.184). Catalysed by acyl homoserine lactone synthase: ET464_09550.
* 5'-Methylthioadenosine <=> 5'-S-Methyl-5'-thioinosine. 5'-Methylthioadenosine + H2O <=> 5'-S-Methyl-5'-thioinosine + Ammonia (R09660, EC 3.5.4.31). Catalysed by 5-methylthioadenosine/S-adenosylhomocysteine deaminase: ET464_04255, ET464_06685.
* (S)-Methylmalonate semialdehyde <=> Methylmalonate. (S)-Methylmalonate semialdehyde + NAD+ + H2O <=> Methylmalonate + NADH + H+ (R03869, EC 1.2.1.3). Catalysed by aldehyde dehydrogenase (NAD+): ET464_04485.
* 2-Methylpropanoyl-CoA <=> [Dihydrolipoyllysine-residue (2-methylpropanoyl)transferase] S-(2-methylpropanoyl)dihydrolipoyllysine. 2-Methylpropanoyl-CoA + Enzyme N6-(dihydrolipoyl)lysine <=> CoA + [Dihydrolipoyllysine-residue (2-methylpropanoyl)transferase] S-(2-methylpropanoyl)dihydrolipoyllysine (R02662, EC 2.3.1.168). Catalysed by 2-oxoisovalerate dehydrogenase E2 component (dihydrolipoyl transacylase): ET464_07265.
* 2-Phenylacetamide <=> Phenylacetic acid. 2-Phenylacetamide + H2O <=> Phenylacetic acid + Ammonia (R02540, EC 3.5.1.4). Catalysed by amidase: ET464_08560, ET464_15470.
* 4-Hydroxyphenylacetate <=> 3,4-Dihydroxyphenylacetate. 4-Hydroxyphenylacetate + Oxygen + NADH + H+ <=> 3,4-Dihydroxyphenylacetate + NAD+ + H2O (R02698, EC 1.14.14.9). Catalysed by 4-hydroxyphenylacetate 3-monooxygenase: ET464_01455.
* Mandelonitrile <=> Prunasin. Prunasin + H2O <=> Mandelonitrile + D-Glucose (R02558, EC 3.2.1.21). Catalysed by beta-glucosidase: ET464_04750, ET464_04755, ET464_05255, ET464_13530, ET464_18790.
* Prunasin <=> Amygdalin. Prunasin + D-Glucose <=> Amygdalin + H2O (R02985, EC 3.2.1.21). Catalysed by beta-glucosidase: ET464_04750, ET464_04755, ET464_05255, ET464_13530, ET464_18790.
* Isoquercitrin <=> Rutin. Rutin + H2O <=> Isoquercitrin + beta-L-Rhamnose (R13063, EC 3.2.1.40). Catalysed by alpha-L-rhamnosidase: ET464_02195.
* Quercetin <=> Isoquercitrin. Isoquercitrin + H2O <=> Quercetin + beta-D-Glucose (R13065, EC 3.2.1.21). Catalysed by beta-glucosidase: ET464_04750, ET464_04755, ET464_05255, ET464_13530, ET464_18790.
* Itaconate <=> Itaconyl-CoA. ATP + Itaconate + CoA <=> ADP + Orthophosphate + Itaconyl-CoA (R02404, EC 6.2.1.5). Catalysed by succinyl-CoA synthetase alpha subunit: sucD; succinyl-CoA synthetase beta subunit: ET464_03510.
* Glycerone phosphate <=> Methylglyoxal. Glycerone phosphate <=> Methylglyoxal + Orthophosphate (R01016, EC 4.2.3.3). Catalysed by methylglyoxal synthase: mgsA (ET464_06740).
* D-Ribulose 5-phosphate <=> D-Ribulose. ATP + D-Ribulose <=> ADP + D-Ribulose 5-phosphate (R01526, EC 2.7.1.16). Catalysed by L-ribulokinase: ET464_12530.
* GTP <=> Guanosine 3'-diphosphate 5'-triphosphate. ATP + GTP <=> AMP + Guanosine 3'-diphosphate 5'-triphosphate (R00429, EC 2.7.6.5). Catalysed by GTP diphosphokinase / guanosine-3',5'-bis(diphosphate) 3'-diphosphatase: ET464_01110; GTP pyrophosphokinase: ET464_08180, ET464_13455.
* Guanosine 3'-diphosphate 5'-triphosphate <=> Guanosine 3',5'-bis(diphosphate). Guanosine 3'-diphosphate 5'-triphosphate + H2O <=> Guanosine 3',5'-bis(diphosphate) + Orthophosphate (R03409, EC 3.6.1.11, 3.6.1.40). Catalysed by exopolyphosphatase / guanosine-5'-triphosphate,3'-diphosphate pyrophosphatase: ET464_00650.
* Guanosine 3',5'-bis(diphosphate) <=> GDP. Guanosine 3',5'-bis(diphosphate) + H2O <=> GDP + Diphosphate (R00336, EC 3.1.7.2). Catalysed by GTP diphosphokinase / guanosine-3',5'-bis(diphosphate) 3'-diphosphatase: ET464_01110.
* GDP <=> GTP. GTP + Pyruvate <=> GDP + Phosphoenolpyruvate (R00430, EC 2.7.1.40). Catalysed by pyruvate kinase: pyk.
* GTP <=> 3',5'-Cyclic GMP. GTP <=> 3',5'-Cyclic GMP + Diphosphate (R00434, EC 4.6.1.1). Catalysed by adenylate cyclase: ET464_00355.
* Guanine <=> GMP. GMP + Diphosphate <=> Guanine + 5-Phospho-alpha-D-ribose 1-diphosphate (R01229, EC 2.4.2.22, 2.4.2.8). Catalysed by hypoxanthine phosphoribosyltransferase: hpt (ET464_14565); xanthine phosphoribosyltransferase: ET464_01970, ET464_02070, ET464_13225.
* Xanthine <=> Xanthosine 5'-phosphate. Xanthosine 5'-phosphate + Diphosphate <=> Xanthine + 5-Phospho-alpha-D-ribose 1-diphosphate (R02142, EC 2.4.2.22, 2.4.2.8). Catalysed by hypoxanthine phosphoribosyltransferase: hpt; xanthine phosphoribosyltransferase: ET464_01970, ET464_02070, ET464_13225.
* Xanthosine 5'-phosphate <=> Xanthosine. Xanthosine 5'-phosphate + H2O <=> Xanthosine + Orthophosphate (R02719, EC 3.1.3.5). Catalysed by 5'-nucleotidase: ET464_00465.
* Xanthosine <=> Xanthine. Xanthosine + Orthophosphate <=> Xanthine + alpha-D-Ribose 1-phosphate (R02297, EC 2.4.2.1). Catalysed by purine-nucleoside phosphorylase: ET464_07215; purine/pyrimidine-nucleoside phosphorylase: ET464_10285.
* dGTP <=> dGMP. dGTP + H2O <=> dGMP + Diphosphate (R01855, EC 3.6.1.-). Catalysed by XTP/dITP diphosphohydrolase: rdgB (ET464_00730).
* dGTP <=> Deoxyguanosine. dGTP + H2O <=> Deoxyguanosine + Triphosphate (R01856, EC 3.1.5.1). Catalysed by dGTPase: dgt (ET464_16005).
* Deoxyguanosine <=> dGMP. dGMP + H2O <=> Deoxyguanosine + Orthophosphate (R01968, EC 3.1.3.5). Catalysed by 5'-nucleotidase: ET464_00465.
* Deoxyguanosine <=> Guanine. Deoxyguanosine + Orthophosphate <=> Guanine + 2-Deoxy-D-ribose 1-phosphate (R01969, EC 2.4.2.1). Catalysed by purine-nucleoside phosphorylase: ET464_07215.
* Dihydrofolate <=> Folate. Dihydrofolate + NAD+ <=> Folate + NADH + H+ (R02235, EC 1.5.1.3). Catalysed by dihydrofolate reductase: ET464_06060.
* Folate <=> Tetrahydrofolate. Tetrahydrofolate + 2 NAD+ <=> Folate + 2 NADH + 2 H+ (R00937, EC 1.5.1.3). Catalysed by dihydrofolate reductase: ET464_06060.
* Tetrahydrofolate <=> 10-Formyltetrahydrofolate. 10-Formyltetrahydrofolate + H2O <=> Formate + Tetrahydrofolate (R00944, EC 3.5.1.10). Catalysed by formyltetrahydrofolate deformylase: purU (ET464_10295).
* Folinic acid <=> 5,10-Methenyltetrahydrofolate. ATP + Folinic acid + H+ <=> ADP + Orthophosphate + 5,10-Methenyltetrahydrofolate (R02301, EC 6.3.3.2). Catalysed by 5-formyltetrahydrofolate cyclo-ligase: ET464_11220.
* Tetrahydrofolate <=> 10-Formyltetrahydrofolate. L-Methionyl-tRNA + 10-Formyltetrahydrofolate <=> Tetrahydrofolate + N-Formylmethionyl-tRNA (R03940, EC 2.1.2.9). Catalysed by methionyl-tRNA formyltransferase: ET464_03160.
* Tetrahydrofolate <=> 5,10-Methenyltetrahydrofolate. 5'-Phosphoribosylglycinamide + 5,10-Methenyltetrahydrofolate + H2O <=> 5'-Phosphoribosyl-N-formylglycinamide + Tetrahydrofolate (R04326, EC 2.1.2.2). Catalysed by phosphoribosylglycinamide formyltransferase 1: ET464_12180.
* Folate <=> Tetrahydrofolate. Tetrahydrofolate + 2 NADP+ <=> Folate + 2 NADPH + 2 H+ (R00940, EC 1.5.1.3). Catalysed by dihydrofolate reductase: ET464_06060.
* Dihydrofolate <=> Folate. Dihydrofolate + NADP+ <=> Folate + NADPH + H+ (R02236, EC 1.5.1.3). Catalysed by dihydrofolate reductase: ET464_06060.
* L-Methionine <=> Methanethiol. O-Acetyl-L-homoserine + Methanethiol <=> L-Methionine + Acetate (R00651, EC 2.5.1.49). Catalysed by O-acetylhomoserine (thiol)-lyase: ET464_08105.
* Thiosulfate <=> Sulfite. Thiosulfate + Cyanide ion <=> Sulfite + Thiocyanate (R01931, EC 2.8.1.1). Catalysed by thiosulfate/3-mercaptopyruvate sulfurtransferase: ET464_05455.
* Adenosine <=> Adenine. Adenosine + Orthophosphate <=> Adenine + alpha-D-Ribose 1-phosphate (R01561, EC 2.4.2.1). Catalysed by purine-nucleoside phosphorylase: ET464_07215; purine-nucleoside/S-methyl-5'-thioadenosine phosphorylase / adenosine deaminase: pgeF; purine/pyrimidine-nucleoside phosphorylase: ET464_10285.
* AMP <=> Adenine. AMP + Diphosphate <=> Adenine + 5-Phospho-alpha-D-ribose 1-diphosphate (R00190, EC 2.4.2.7). Catalysed by adenine phosphoribosyltransferase: ET464_01105.
* ATP <=> 3',5'-Cyclic AMP. ATP <=> 3',5'-Cyclic AMP + Diphosphate (R00089, EC 4.6.1.1). Catalysed by adenylate cyclase: ET464_00355.
* 3',5'-Cyclic AMP <=> AMP. 3',5'-Cyclic AMP + H2O <=> AMP (R00191, EC 3.1.4.53). Catalysed by 3',5'-cyclic-AMP phosphodiesterase: ET464_13290.
* dATP <=> dADP. dATP + Pyruvate <=> dADP + Phosphoenolpyruvate (R01138, EC 2.7.1.40). Catalysed by pyruvate kinase: pyk.
* dADP <=> dAMP. ATP + dAMP <=> ADP + dADP (R01547, EC 2.7.4.3). Catalysed by adenylate kinase: ET464_17230.
* dAMP <=> Deoxyadenosine. dAMP + H2O <=> Deoxyadenosine + Orthophosphate (R02088, EC 3.1.3.5). Catalysed by 5'-nucleotidase: ET464_00465.
* Deoxyadenosine <=> Deoxyinosine. Deoxyadenosine + H2O <=> Deoxyinosine + Ammonia (R02556, EC 3.5.4.4). Catalysed by adenosine deaminase: add.
* Deoxyadenosine <=> Adenine. Deoxyadenosine + Orthophosphate <=> Adenine + 2-Deoxy-D-ribose 1-phosphate (R02557, EC 2.4.2.1). Catalysed by purine-nucleoside phosphorylase: ET464_07215.
* dAMP <=> Deoxyadenosine. ATP + Deoxyadenosine <=> ADP + dAMP (R02089, EC 2.7.1.76). Catalysed by deoxyadenosine/deoxycytidine kinase: ET464_11620.
* Dimethyl sulfone <=> Methanesulfonic acid. Dimethyl sulfone + 2 Reduced FMN + 2 Oxygen <=> Methanesulfonic acid + Formaldehyde + 2 FMN + 2 H2O (R10203, EC 1.14.14.35). Catalysed by dimethylsulfone monooxygenase: sfnG (ET464_01465), sfnG (ET464_01485).
* Methanesulfonic acid <=> Sulfite. Methanesulfonic acid + Reduced FMN + Oxygen <=> FMN + Sulfite + H2O + Formaldehyde (R10206, EC 1.14.14.34, 1.14.14.5). Catalysed by FMN reductase: ssuE (ET464_13990); alkanesulfonate monooxygenase: ET464_01375, ssuD (ET464_01460).
* L-Methionine <=> L-Methionine S-oxide. L-Methionine + Thioredoxin disulfide + H2O <=> L-Methionine S-oxide + Thioredoxin (R02025, EC 1.8.4.14). Catalysed by L-methionine (R)-S-oxide reductase: ET464_05895.
* Cob(I)yrinate a,c diamide <=> Adenosyl cobyrinate a,c diamide. Cob(I)yrinate a,c diamide + ATP <=> Adenosyl cobyrinate a,c diamide + Triphosphate (R05220, EC 2.5.1.17). Catalysed by cob(I)alamin adenosyltransferase: ET464_09620.
* 1-(5'-Phosphoribosyl)-5-amino-4-imidazolecarboxamide <=> 5-Amino-4-imidazolecarboxyamide. 1-(5'-Phosphoribosyl)-5-amino-4-imidazolecarboxamide + Diphosphate <=> 5-Amino-4-imidazolecarboxyamide + 5-Phospho-alpha-D-ribose 1-diphosphate (R04378, EC 2.4.2.7). Catalysed by adenine phosphoribosyltransferase: ET464_01105.
* Hypoxanthine <=> Adenine. Adenine + H2O <=> Hypoxanthine + Ammonia (R01244, EC 3.5.4.2). Catalysed by adenine deaminase: ade (ET464_19130).
* Hypoxanthine <=> Deoxyinosine. Deoxyinosine + Orthophosphate <=> Hypoxanthine + 2-Deoxy-D-ribose 1-phosphate (R02748, EC 2.4.2.1). Catalysed by purine-nucleoside phosphorylase: ET464_07215.
* IMP <=> Hypoxanthine. IMP + Diphosphate <=> Hypoxanthine + 5-Phospho-alpha-D-ribose 1-diphosphate (R01132, EC 2.4.2.8). Catalysed by hypoxanthine phosphoribosyltransferase: hpt.
* Dimethylallyl diphosphate <=> tRNA containing 6-isopentenyladenosine. Dimethylallyl diphosphate + tRNA adenine <=> Diphosphate + tRNA containing 6-isopentenyladenosine (R01122, EC 2.5.1.75). Catalysed by tRNA dimethylallyltransferase: miaA (ET464_06310).
* 3-Methyl-2-oxobutanoic acid <=> [Dihydrolipoyllysine-residue (2-methylpropanoyl)transferase] S-(2-methylpropanoyl)dihydrolipoyllysine. 3-Methyl-2-oxobutanoic acid + Enzyme N6-(lipoyl)lysine <=> [Dihydrolipoyllysine-residue (2-methylpropanoyl)transferase] S-(2-methylpropanoyl)dihydrolipoyllysine + CO2 (R01701, EC 1.2.4.4). Catalysed by 2-oxoisovalerate dehydrogenase E1 component subunit alpha: ET464_07275; 2-oxoisovalerate dehydrogenase E1 component subunit beta: ET464_07270.
* 2-Oxobutanoate <=> 2-(alpha-Hydroxypropyl)thiamine diphosphate. 2-Oxobutanoate + Thiamin diphosphate <=> 2-(alpha-Hydroxypropyl)thiamine diphosphate + CO2 (R10996, EC 1.2.4.4). Catalysed by 2-oxoisovalerate dehydrogenase E1 component subunit alpha: ET464_07275; 2-oxoisovalerate dehydrogenase E1 component subunit beta: ET464_07270.
* 2-(alpha-Hydroxypropyl)thiamine diphosphate <=> Enzyme N6-(S-propyldihydrolipoyl)lysine. 2-(alpha-Hydroxypropyl)thiamine diphosphate + Enzyme N6-(lipoyl)lysine <=> Enzyme N6-(S-propyldihydrolipoyl)lysine + Thiamin diphosphate (R10997, EC 1.2.4.4). Catalysed by 2-oxoisovalerate dehydrogenase E1 component subunit alpha: ET464_07275; 2-oxoisovalerate dehydrogenase E1 component subunit beta: ET464_07270.
* (S)-3-Methyl-2-oxopentanoic acid <=> [Dihydrolipoyllysine-residue (2-methylpropanoyl)transferase] S-(2-methylbutanoyl)dihydrolipoyllysine. (S)-3-Methyl-2-oxopentanoic acid + Enzyme N6-(lipoyl)lysine <=> [Dihydrolipoyllysine-residue (2-methylpropanoyl)transferase] S-(2-methylbutanoyl)dihydrolipoyllysine + CO2 (R04225, EC 1.2.4.4). Catalysed by 2-oxoisovalerate dehydrogenase E1 component subunit alpha: ET464_07275; 2-oxoisovalerate dehydrogenase E1 component subunit beta: ET464_07270.
* (S)-2-Methylbutanoyl-CoA <=> [Dihydrolipoyllysine-residue (2-methylpropanoyl)transferase] S-(2-methylbutanoyl)dihydrolipoyllysine. (S)-2-Methylbutanoyl-CoA + Enzyme N6-(dihydrolipoyl)lysine <=> CoA + [Dihydrolipoyllysine-residue (2-methylpropanoyl)transferase] S-(2-methylbutanoyl)dihydrolipoyllysine (R03174, EC 2.3.1.168). Catalysed by 2-oxoisovalerate dehydrogenase E2 component (dihydrolipoyl transacylase): ET464_07265.
* alpha-D-Glucose <=> D-Fructose (R00878, EC 5.3.1.5). Catalysed by xylose isomerase: xylA (ET464_18610).
* D-Fructose <=> D-Fructose 6-phosphate. ATP + D-Fructose <=> ADP + D-Fructose 6-phosphate (R00760, EC 2.7.1.4). Catalysed by fructokinase: ET464_01765.
* D-Fructose 1-phosphate <=> Glycerone phosphate. D-Fructose 1-phosphate <=> Glycerone phosphate + D-Glyceraldehyde (R02568, EC 4.1.2.13). Catalysed by fructose-bisphosphate aldolase, class I: ET464_09040; fructose-bisphosphate aldolase, class II: fba.
* alpha-D-Glucose <=> beta-D-Glucose (R01602, EC 5.1.3.3). Catalysed by aldose 1-epimerase: ET464_18540.
